One subsystem of SRR9275369.asm1 (Gibbons-Lab/2021_microbiome_course_data), a genome-scale metabolic model of an organism or community that the file does not name: 5 reactions and 3 genes.
The model file names no subsystems; reactions are grouped by the subsystem or pathway that their identifiers have in BiGG, VMH, KEGG or MetaCyc, so a group may be only a fragment of its pathway.

1. A6PAG2
   ATP + Beta D-Galactose -> ADP + D-Galactose 6-phosphate + H+  (cytosol)

2. ABFPT2
   ATP + Beta-D-fructose -> ADP + D-Fructose 6-phosphate + H+  (cytosol)

3. D Fructose 1 phosphate D glyceraldehyde 3 phosphate lyase, EC 4.1.2.13
   D-Fructose 1-phosphate <-> Dihydroxyacetone phosphate + D-Glyceraldehyde  (cytosol)
   Genes: k141_0_73

4. Mannose 1 phosphate guanylyltransferase, EC 2.7.7.13
   GTP + H+ + D-Mannose 1-phosphate -> GDP-D-mannose + Diphosphate  (cytosol)
   Genes: k141_53_64

5. D sorbitol dehydrogenase  D fructose producing, EC 1.1.1.14, 1.1.1.15
   NAD+ + D-Sorbitol -> D-Fructose + H+ + NADH  (cytosol)
   Genes: k141_51_59

Subsystem: Fructose and mannose metabolism